Path2Models BMID000000140676: Tryptophan metabolism
Organism: Pyrolobus fumarii (strain DSM 11204 / 1A)
4 reactions and 6 genes.
The model assigns no subsystems; reactions are grouped by the KEGG pathway of their KEGG reaction, so a group may be only a fragment of its pathway. Arrows are two-way because the pipeline did not curate directions.

1. Acetyl-CoA:acetyl-CoA C-acetyltransferase, EC 2.3.1.16, 2.3.1.9
   CoA + acetoacetyl-CoA(4-) <-> 2 acetyl-CoA(4-)  (intracellular)
   Genes: PYRFU_RS03770 or PYRFU_RS06655
   KEGG R00238

2. (S)-3-Hydroxybutanoyl-CoA hydro-lyase, EC 4.2.1.-, 4.2.1.116, 4.2.1.17, 4.2.1.55
   H2O + crotonoyl-CoA(4-) <-> (S)-3-hydroxybutanoyl-CoA(4-)  (intracellular)
   Genes: PYRFU_RS07015 or MetaCyc_GHUY_1471_MONOMER
   KEGG R03026

3. (S)-3-Hydroxybutanoyl-CoA:NAD+ oxidoreductase, EC 1.1.1.157, 1.1.1.211, 1.1.1.35
   H(+) + NADH(2-) + acetoacetyl-CoA(4-) <-> (S)-3-hydroxybutanoyl-CoA(4-) + NAD(+)  (intracellular)
   Genes: PYRFU_RS07015
   KEGG R01975

4. 3-Indoleacetonitrile aminohydrolase, EC 3.5.5.1
   H(+) + indole-3-acetonitrile + 2 H2O <-> H(+) + NH4(+) + indole-3-acetate  (intracellular)
   Genes: MetaCyc_GHUY_679_MONOMER or MetaCyc_GHUY_1797_MONOMER
   KEGG R03093